Valine, leucine, and isoleucine metabolism in Pseudomonas putida DOT T1E
Subsystem of AGORA2 Pseudomonas putida DOT T1E, a genome-scale metabolic model of Pseudomonas putida DOT T1E, version 2.01. It holds 49 reactions and 52 genes.
Reactions are grouped by the subsystem they have in other AGORA2 strains.

reaction | equation | compartment | EC | gene rule | PMID
2MEBCOADH: (S)-2-methylbutanoyl-CoA:enzyme N6-(dihydrolipoyl)lysine S-(2-methylbutanoyl)transferase | 2-methylbutanoyl-CoA(4-) + dihydrolipoamide <-> S-(2-Methylbutanoyl)-dihydrolipoamide + CoA | cytoplasm | 2.3.1.168 | T1E_RS26075 | -
3MEBCOADH: 3-methylbutanoyl-CoA:enzyme N6-(dihydrolipoyl)lysine | dihydrolipoamide + Isovaleryl-CoA <-> S-(2-Methylbutanoyl)-dihydrolipoamide + CoA | cytoplasm | 2.3.1.168 | T1E_RS26075 | -
LPAMMBT2 | 2-Methyl-1-hydroxybutyl-TPP + lipoamide <-> S-(2-Methylbutanoyl)-dihydrolipoamide + Thiamine diphosphate | cytoplasm | 1.2.4.4 | T1E_RS26070 and T1E_RS26065 | -
3MOBDC2: Branched-chain alpha-keto acid dehydrogenase, E1 component, beta subunit (EC 1.2.4.4) | 3-methyl-2-oxobutanoate + H+ + Thiamine diphosphate -> 2-Methyl-1-hydroxypropyl-TPP + CO2 | cytoplasm | 1.2.4.4 | T1E_RS26070 and T1E_RS26065 | -
LPAMMPT | 2-Methyl-1-hydroxypropyl-TPP + lipoamide <-> S-(2-Methylpropanoyl)-dihydrolipoamide + Thiamine diphosphate | cytoplasm | 1.2.4.4 | T1E_RS26070 and T1E_RS26065 | -
DHLCOALT: 2-methylpropanoyl-coa[c]:enzyme N6-(dihydrolipoyl)lysine | dihydrolipoamide + isobutyryl-CoA(4-) <-> S-(2-Methylpropanoyl)-dihydrolipoamide + CoA | cytoplasm | 2.3.1.168 | T1E_RS26075 | -
3MOPDC2: 3 methyl 2 oxopentanoate decarboxylase | 3-methyl-2-oxopentanoate + H+ + Thiamine diphosphate -> 2-Methyl-1-hydroxybutyl-TPP + CO2 | cytoplasm | 1.2.4.4 | T1E_RS26070 and T1E_RS26065 | -
4MOPDC2: 4-methyl-2-oxopentanoate decarboxylase | 4-methyl-2-oxopentanoate + H+ + Thiamine diphosphate -> 3-Methyl-1-hydroxybutyl-TPP + CO2 | cytoplasm | 1.2.4.4 | T1E_RS26070 and T1E_RS26065 | -
LPAMMBT | 3-Methyl-1-hydroxybutyl-TPP + lipoamide <-> S-(3-Methylbutanoyl)-dihydrolipoamide + Thiamine diphosphate | cytoplasm | 1.2.4.4 | T1E_RS26070 and T1E_RS26065 | -
ACHBPL: (S)-2-Aceto-2-hydroxybutanoate pyruvate-lyase (carboxylating) | 2-Oxobutanoate + Hydroxy ethyl Thiamin diphosphate <-> (S)-2-Aceto-2-hydroxybutanoate + Thiamine diphosphate | cytoplasm | 2.2.1.6 | 1196325.3.2122_6.peg or 1196325.3.2123_7.peg | -
2AHBUTI: (S)-2-Aceto-2-hydroxybutanoate isomerase | (S)-2-Aceto-2-hydroxybutanoate <-> (R)-3-Hydroxy-3-methyl-2-oxopentanoate | cytoplasm | 1.1.1.86, 5.4.99.3 | T1E_RS10925 | -
23DHMPO: (R)-2,3-Dihydroxy-3-methylpentanoate:NADP+ oxidoreductase | (R)-2,3-Dihydroxy-3-methylpentanoate + NADP+ <-> (R)-3-Hydroxy-3-methyl-2-oxopentanoate + H+ + NADPH | cytoplasm | 1.1.1.86 | T1E_RS10925 | -
KARA2: ketol-acid reductoisomerase (2-Acetolactate) | (S)-2-Aceto-2-hydroxybutanoate + H+ + NADPH <-> (R)-2,3-Dihydroxy-3-methylpentanoate + NADP+ | cytoplasm | 1.1.1.86 | 1196325.3.2124.peg | -
DHAD2: Dihydroxy-acid dehydratase (2,3-dihydroxy-3-methylpentanoate) | (R)-2,3-Dihydroxy-3-methylpentanoate -> 3-methyl-2-oxopentanoate + H2O | cytoplasm | 4.2.1.9 | 1196325.3.1692.peg or 1196325.3.4639.peg | -
ILETA: Isoleucine Transaminase | 2-Oxoglutarate + L-isoleucine <-> 3-methyl-2-oxopentanoate + L-glutamate | cytoplasm | 2.6.1.42 | 1196325.3.1698_18.peg | -
LEUTA: Leucine Transaminase | 2-Oxoglutarate + L-leucine <-> 4-methyl-2-oxopentanoate + L-glutamate | cytoplasm | 2.6.1.42, 2.6.1.6, 2.6.1.67 | 1196325.3.1698_18.peg | -
OIVD1r: 2-oxoisovalerate dehydrogenase (acylating; 4-methyl-2-oxopentaoate) | 4-methyl-2-oxopentanoate + CoA + NAD+ <-> CO2 + Isovaleryl-CoA + NADH | cytoplasm | 1.2.1.25 | - | -
ACOAD8: 3-Methylbutanoyl-CoA:(acceptor) 2,3-oxidoreductase | FAD + Isovaleryl-CoA <-> 3-methylbut-2-enoyl-CoA(4-) + FADH2 | cytoplasm | 1.3.8.4 | T1E_RS16930 | -
MCCCr: Methylcrotonyl-CoA carboxylase | 3-methylbut-2-enoyl-CoA(4-) + ATP + Bicarbonate <-> trans-3-methylglutaconyl-CoA(5-) + ADP + H+ + phosphate | cytoplasm | 6.4.1.4 | T1E_RS16945 or (T1E_RS16935 and unknown gene) | -
MGCOAH: (S)-3-Hydroxy-3-methylglutaryl-CoA hydro-lyase | Hydroxymethylglutaryl-CoA <-> trans-3-methylglutaconyl-CoA(5-) + H2O | cytoplasm | 4.2.1.18 | T1E_RS16940 | -
VALTA: Valine Transaminase | 2-Oxoglutarate + L-valine <-> 3-methyl-2-oxobutanoate + L-glutamate | cytoplasm | 2.6.1.42, 2.6.1.6 | 1196325.3.1698_18.peg | -
3MOBS: 3-methyl-2-oxobutanoate synthase | 3-Carboxy-3-hydroxy-4-methylpentanoate + CoA + H+ <-> 3-methyl-2-oxobutanoate + Acetyl-CoA + H2O | cytoplasm | 2.3.3.13, 4.1.3.12 | 1196325.3.1031.peg or 1196325.3.1991.peg | -
L_VALMOD: Valine dehydrogenase (NAD+) | H2O + NAD+ + L-valine <-> 3-methyl-2-oxobutanoate + H+ + NADH + Ammonium | cytoplasm | 1.4.1.23 | 1196325.3.1559.peg | -
VPAMTr: Valine-pyruvate aminotransferase, reversible | Pyruvate + L-valine <-> 3-methyl-2-oxobutanoate + L-alanine | cytoplasm | 2.6.1.66 | 1196325.3.2109.peg | -
ACLS_a: pyruvatethiamin diphosphate acetaldehydetransferase | H+ + Pyruvate + Thiamine diphosphate -> CO2 + Hydroxy ethyl Thiamin diphosphate | cytoplasm | 2.2.1.6 | (T1E_RS10915 and T1E_RS10920) or T1E_RS13475 | -
ACLS_b: 2-Acetolactate pyruvate-lyase (carboxylating) | (S)-2-Acetolactate + Thiamine diphosphate <-> Hydroxy ethyl Thiamin diphosphate + Pyruvate | cytoplasm | 2.2.1.6 | 1196325.3.2122_6.peg or 1196325.3.2123_7.peg | -
LPAMS: Lipoamide synthase | S-Acetyldihydrolipoamide + Thiamine diphosphate -> Hydroxy ethyl Thiamin diphosphate + lipoamide | cytoplasm | 1.2.4.1 | T1E_RS13475 | -
2MECOAOX: (S)-2-methylbutanoyl-coa[c]:acceptor 2,3-oxidoreductase | 2-methylbutanoyl-CoA(4-) + FAD <-> 2-methylcrotonoyl-CoA(4-) + FADH2 | cytoplasm | 1.3.8.1, 1.3.8.7, 1.3.99.12 | T1E_RS02780 | -
3HBCOAHL: 3-hydroxyisobutyryl-CoA hydrolase | (S)-3-Hydroxyisobutyryl-CoA + H2O -> 3-hydroxy-2-methylpropanoate + CoA + H+ | cytoplasm | 3.1.2.4 | T1E_RS21630 or T1E_RS10385 | -
HIBD: 3 hydroxyisobutyrate dehydrogenase | 3-hydroxy-2-methylpropanoate + NAD+ -> 2-methyl-3-oxopropanoate + H+ + NADH | cytoplasm | 1.1.1.31 | T1E_RS04360 or T1E_RS09665 or T1E_RS18305 or T1E_RS27875 or T1E_RS28300 or T1E_RS03050 or T1E_RS13005 or T1E_RS27870 | -
MMSAD1: methylmalonate-semialdehyde dehydrogenase | 2-methyl-3-oxopropanoate + CoA + NAD+ -> CO2 + NADH + Propanoyl-CoA | cytoplasm | 1.2.1.27 | T1E_RS04365 or T1E_RS19130 | -
ACOAD20: (S)-2-methylbutanoyl-CoA:oxygen 2,3-oxidoreductase | 2 2-methylbutanoyl-CoA(4-) + O2 -> 2 2-methylcrotonoyl-CoA(4-) + 2 H2O | cytoplasm | 1.3.8.1 | T1E_RS27805 or T1E_RS08925 or T1E_RS27815 or T1E_RS09210 or T1E_RS28285 or T1E_RS02770 or T1E_RS07805 or T1E_RS10390 or T1E_RS18260 | -
ACOADH2: acyl-CoA dehydrogenase (Isobutiryl-CoA) | 2 isobutyryl-CoA(4-) + O2 -> 2 2-Methylprop-2-enoyl-CoA + 2 H2O | cytoplasm | 1.3.8.1 | T1E_RS10390 or T1E_RS18260 or T1E_RS07805 or T1E_RS02770 or T1E_RS28285 or T1E_RS09210 or T1E_RS08925 or T1E_RS27815 | -
IBCOAMPO: 2-Methylpropanoyl-coa[c]:(acceptor) 2,3-oxidoreductase | FAD + isobutyryl-CoA(4-) <-> 2-Methylprop-2-enoyl-CoA + FADH2 | cytoplasm | 1.3.8.1, 1.3.8.7, 1.3.99.12 | T1E_RS02780 | -
DHAD1: dihydroxy-acid dehydratase (2,3-dihydroxy-3-methylbutanoate) | (R)-2,3-Dihydroxy-3-methylbutanoate -> 3-methyl-2-oxobutanoate + H2O | cytoplasm | 4.2.1.9 | 1196325.3.1692.peg or 1196325.3.4639.peg | -
IPMD2: (2R,3S)-3-methylmalate:NAD+ oxidoreductase | D-erythro-3-Methylmalate + NAD+ -> 2-Oxobutanoate + CO2 + NADH | cytoplasm | - | 1196325.3.518.peg | -
IPMDr: 3-isopropylmalate dehydrogenase (EC 1.1.1.85) | 3-Carboxy-2-hydroxy-4-methylpentanoate + NAD+ <-> 3-Carboxy-4-methyl-2-oxopentanoate + H+ + NADH | cytoplasm | 1.1.1.85 | 1196325.3.518.peg | -
OMCDC: 2-Oxo-4-methyl-3-carboxypentanoate decarboxylation | 3-Carboxy-4-methyl-2-oxopentanoate + H+ -> 4-methyl-2-oxopentanoate + CO2 | cytoplasm | 1.1.1.85 | - | -
IPPMIa: 3-isopropylmalate dehydratase | 3-Carboxy-2-hydroxy-4-methylpentanoate <-> 2-Isopropylmaleate + H2O | cytoplasm | 4.2.1.33 | 1196325.3.515_15.peg or 1196325.3.516_16.peg | -
IPPMIb: 2-isopropylmalate hydratase | 2-Isopropylmaleate + H2O <-> 3-Carboxy-3-hydroxy-4-methylpentanoate | cytoplasm | 4.2.1.33 | 1196325.3.515_15.peg or 1196325.3.516_16.peg | -
KARA1: ketol-acid reductoisomerase (2,3-dihydroxy-3-methylbutanoate) | (R)-2,3-Dihydroxy-3-methylbutanoate + NADP+ <-> (S)-2-Acetolactate + H+ + NADPH | cytoplasm | 1.1.1.86 | 1196325.3.2124.peg | -
ALACI: (S)-2-Acetolactate isomerase | (S)-2-Acetolactate <-> 2-Oxo-3-hydroxyisovalerate | cytoplasm | 5.4.99.3, 1.1.1.86 | 1196325.3.2124.peg | -
KARA3: ketol-acid reductoisomerase (2,3-dihydroxy-3-methylbutanoate) | (R)-2,3-Dihydroxy-3-methylbutanoate + NADP+ <-> 2-Oxo-3-hydroxyisovalerate + H+ + NADPH | cytoplasm | 1.1.1.86 | 1196325.3.2124.peg | -
LLEUD: L-leucine:NAD+ oxidoreductase(deaminating) irreversible | H2O + L-leucine + NAD+ -> 4-methyl-2-oxopentanoate + H+ + NADH + Ammonium | cytoplasm | - | 1196325.3.1559.peg | -
L_ILE3MRi: ile-L[c]:nad[c]+ oxidoreductase(deaminating) irreversible | H2O + L-isoleucine + NAD+ -> 3-methyl-2-oxopentanoate + H+ + NADH + Ammonium | cytoplasm | - | 1196325.3.1559.peg | -
MACCOAT: 2-Methylacetyl-CoA thiolase | 2-methylacetoacetyl-CoA(4-) + CoA -> Acetyl-CoA + Propanoyl-CoA | cytoplasm | 2.3.1.16 | T1E_RS18325 or T1E_RS03055 or T1E_RS19050 or T1E_RS00770 or T1E_RS02775 | -
MMCD: Methylmalonyl Coenzyme A Decarboxylase | H+ + (S)-methylmalonyl-CoA(5-) -> CO2 + Propanoyl-CoA | cytoplasm | 4.1.1.9 | T1E_RS27810 | -
MMSAD3: methylmalonate-semialdehyde dehydrogenase (malonic semialdehyde) | CoA + 3-oxopropanoate + NAD+ -> Acetyl-CoA + CO2 + NADH | cytoplasm | 1.2.1.27 | T1E_RS19130 or T1E_RS04365 | -
OCOAT1: 3-oxoacid CoA-transferase (Succinyl-CoA: acetoacetate) | Acetoacetate + Succinyl-CoA -> Acetoacetyl-CoA + Succinate | cytoplasm | 2.8.3.5 | - | -

Genes: T1E_RS10925, T1E_RS26075, T1E_RS02780, T1E_RS21630, T1E_RS10385, T1E_RS26070, T1E_RS26065, 1196325.3.1031.peg, 1196325.3.1991.peg, 1196325.3.2122_6.peg, 1196325.3.2123_7.peg, T1E_RS10915, T1E_RS10920, T1E_RS13475, T1E_RS27805, T1E_RS08925, T1E_RS27815, T1E_RS09210, T1E_RS28285, T1E_RS02770, T1E_RS07805, T1E_RS10390, T1E_RS18260, T1E_RS16930, 1196325.3.2124.peg, 1196325.3.1692.peg, 1196325.3.4639.peg, T1E_RS04360, T1E_RS09665, T1E_RS18305, T1E_RS27875, T1E_RS28300, T1E_RS03050, T1E_RS13005, T1E_RS27870, 1196325.3.1698_18.peg, 1196325.3.518.peg, 1196325.3.515_15.peg, 1196325.3.516_16.peg, 1196325.3.1559.peg, T1E_RS18325, T1E_RS03055, T1E_RS19050, T1E_RS00770, T1E_RS02775, T1E_RS16945, T1E_RS16935, T1E_RS16940, T1E_RS27810, T1E_RS04365, T1E_RS19130, 1196325.3.2109.peg